One subsystem of AGORA2 Vibrio sinaloensis AD032, a genome-scale metabolic model of Vibrio sinaloensis AD032, version 2.01: 4 reactions and 3 genes.

1. Dimethylallyltranstransferase, EC 2.5.1.1
   Dimethylallyl diphosphate + Isopentenyl diphosphate → Geranyl diphosphate + Diphosphate  (cytosol)
   Genes: unknown genes and RJ46_RS14670 and RJ46_RS14220

2. Geranyltranstransferase, EC 2.5.1.10
   Geranyl diphosphate + Isopentenyl diphosphate → Farnesyl diphosphate + Diphosphate  (cytosol)
   Genes: RJ46_RS14670 and RJ46_RS14220 and unknown genes

3. Farnesyltranstransferase, EC 2.5.1.29
   Farnesyl diphosphate + Isopentenyl diphosphate → 2-trans,6-trans,10-trans-geranylgeranyl diphosphate(3-) + Diphosphate  (cytosol)
   Genes: RJ46_RS14670

4. Farnesyltranstransferase (Trans, Trans, Cis-Geranylgeranyl Diphosphate-Generating), EC 2.5.1.-
   Farnesyl diphosphate + Isopentenyl diphosphate → Diphosphate + trans,trans,cis-Geranylgeranyl diphosphate  (cytosol)
   Genes: RJ46_RS09060

Genes: RJ46_RS14670, RJ46_RS14220, RJ46_RS09060

Subsystem: Cholesterol metabolism